1415775.6 (emmamglass/Bacterial_Pathogens_GENRE_Database): Riboflavin metabolism
Organism: Clostridium baratii str. Sullivan
6 reactions and 16 genes.
The model file names no subsystems; reactions are grouped by the subsystem or pathway that their identifiers have in BiGG, VMH, KEGG or MetaCyc, so a group may be only a fragment of its pathway.
Gene identifiers with a prefix, such as baci:B1NLA3E_04620, appear to be sequence matches in KEGG and can belong to other species.

1. 5-amino-6-(5-phosphoribitylamino)uracil phosphatase (rxn31834_c), EC 3.1.3.-, 3.1.3.104
   5-Amino-6--5-phosphoribitylaminouracil + H2O => Phosphate + 4--1-D-Ribitylamino-5-aminouracil  (cytosol)
   Genes: baci:B1NLA3E_04620 or plv:ERIC2_c29870 or vil:CFK37_10160 or mcl:MCCL_0598 or agn:AFK25_03345 or bkw:BkAM31D_06720 or ebm:SG0102_09960 or cia:BEN51_10195 or vhl:BME96_13595 or erm:EYR00_04730 or aqt:FN924_06050 or bmeg:BG04_4272

2. GTP 7,8-8,9-dihydrolase (diphosphate-forming) (rxn32287_c), EC 3.5.4.25
   3 H2O + GTP => 2,5-Diamino-6-(5'-phosphoribosylamino)-4-pyrimidineone + PPi + Formate + 3 H+  (cytosol)
   Genes: arn:CGK93_10245

3. Fad Pyrophosphatase (rxn33436_c), EC 3.6.1.18, 3.6.1.9
   H2O + FAD => AMP + FMN + 2 H+  (cytosol)

4. ATP:riboflavin 5'-phosphotransferase (rxn32424_c), EC 2.7.1.26
   Riboflavin + ATP <=> ADP + FMN  (cytosol)
   Genes: sbr:SY1_23010 or clo:HMPREF0868_0253 or cbv:U729_2783

5. ATP:FMN adenylyltransferase (rxn33129_c), EC 2.7.7.2
   ATP + FMN => PPi + FAD  (cytosol)
   Genes: sbr:SY1_23010 or clo:HMPREF0868_0253 or cbv:U729_2783

6. Fmn Hydrolase (rxn38689_c), EC 3.1.3.-, 3.1.3.102, 3.1.3.2
   H2O + FMN => Phosphate + H+ + Riboflavin  (cytosol)
   Genes: ebm:SG0102_09960 or erm:EYR00_04730